Peptidoglycan biosynthesis in an organism that the file does not name
Subsystem of Bacteroides_vulgatus (ChildrenGutMicrobialGEMs), a genome-scale metabolic model of an organism that the file does not name. It holds 6 reactions.

1. Undecaprenyl-diphosphate phosphohydrolase (rxn03901), EC 3.6.1.27
   H2O + Bactoprenyl diphosphate → H+ + Phosphate + Undecaprenylphosphate  (cytosol)

2. UDPMurAc(oyl-L-Ala-D-gamma-Glu-L-Lys-D-Ala-D-Ala):undecaprenyl- (rxn03904), EC 2.7.8.13
   UDP-N-acetylmuramoyl-L-alanyl-D-glutamyl-6-carboxy-L-lysyl-D-alanyl- D-alanine + Undecaprenylphosphate ⇌ UMP + Undecaprenyl-diphospho-N-acetylmuramoyl-L-alanyl-D-glutamyl-meso-2-6-diaminopimeloyl-D-alanyl-D-alanine  (cytosol)

3. UDPMurAc(oyl-L-Ala-D-gamma-Glu-L-Lys-D-Ala-D-Ala):undecaprenyl- (rxn03903), EC 2.7.8.13
   Undecaprenylphosphate + UDPMurAc(oyl-L-Ala-D-gamma-Glu-L-Lys-D-Ala-D-Ala) ⇌ UMP + MurAc(oyl-L-Ala-D-gamma-Glu-L-Lys-D-Ala-D-Ala)-diphospho- undecaprenol  (cytosol)

4. UDP-N-acetylglucosamine-N-acetylmuramyl-(pentapeptide)pyrophosphoryl-undecaprenol N-acetylglucosamine transferase (rxn03933), EC 2.4.1.227
   UDP-N-acetylglucosamine + MurAc(oyl-L-Ala-D-gamma-Glu-L-Lys-D-Ala-D-Ala)-diphospho- undecaprenol ⇌ UDP + Undecaprenyl-diphospho-N-acetylmuramoyl-(N-acetylglucosamine)-L-alanyl-gamma-D-glutamyl-L-lysyl-D-alanyl-D-alanine  (cytosol)

5. Undecaprenyl-diphospho-N-acetylmuramoyl-(N-acetylglucosamine)- (rxn03407), EC 6.3.1.2
   ATP + NH3 + Undecaprenyl-diphospho-N-acetylmuramoyl-(N-acetylglucosamine)-L-alanyl-gamma-D-glutamyl-L-lysyl-D-alanyl-D-alanine → H+ + ADP + Phosphate + Undecaprenyl-diphospho-N-acetylmuramoyl-(N-acetylglucosamine)-L-alanyl-D-isoglutaminyl-L-lysyl-D-alanyl-D-alanine  (cytosol)

6. UDP-N-acetylglucosamine-N-acetylmuramyl-(pentapeptide)pyrophosphoryl-undecaprenol N-acetylglucosamine transferase (rxn03408), EC 2.4.1.227
   UDP-N-acetylglucosamine + Undecaprenyl-diphospho-N-acetylmuramoyl-L-alanyl-D-glutamyl-meso-2-6-diaminopimeloyl-D-alanyl-D-alanine ⇌ UDP + Undecaprenyl-diphospho-N-acetylmuramoyl--N-acetylglucosamine-L-ala-D-glu-meso-2-6-diaminopimeloyl-D-ala-D-ala  (cytosol)